model with BCC7051 biomass (nachonase/corOryzae): Purine Metabolism
Organism: an organism or community that the file does not name
5 reactions and 6 genes.

1. Purine nucleosidase
   adenosine + h2o → adenine + d-ribose  (cytosol)
   Genes: OAory_01105270
   Note: Included by getModelFromHomology

2. 35-cyclic nucleotide phosphodiesterase, EC 3.1.4.17
   3',5'-cyclic imp → imp  (cytosol)
   Genes: OAory_01003490 or OAory_01059600
   Note: Included by getModelFromHomology

3. IMP dehydrogenase, EC 1.1.1.205
   imp + nad(+) → nadh + xanthosine 5'-phosphate  (cytosol)
   Genes: OAory_01070310 or OAory_01110730
   Note: Included by getModelFromHomology

4. 35-cyclic nucleotide phosphodiesterase, EC 3.1.4.17
   3',5'-cyclic cmp → cmp  (cytosol)
   Genes: OAory_01003490 or OAory_01059600
   Note: Included by getModelFromHomology

5. Exopolyphosphatase, EC 3.6.1.11
   h2o + guanosine 3'-diphosphate 5'-triphosphate ⇌ phosphate + guanosine 3',5'-bis(diphosphate)  (cytosol)
   Genes: OAory_01082320
   Note: Included by getModelFromHomology